mono-trans, poly-cis decaprenyl phosphate biosynthesis in Flavonifractor plautii
Subsystem of YL31 (AGStecher/OMM12-Resource), a genome-scale metabolic model of Flavonifractor plautii. It holds 4 reactions and 2 genes.

reaction | equation | compartment | EC | gene rule | PMID
Isopentenyl-diphosphate delta3-delta2-isomerase | Isopentenyldiphosphate ⇌ DMAPP | cytosol | 5.3.3.2 | - | -
Dimethylallyl-diphosphate:isopentenyl-diphosphate | Isopentenyldiphosphate + DMAPP ⇌ PPi + H+ + Geranyldiphosphate | cytosol | 2.5.1.1 | QQR05822_1 | -
Isopentenyl phosphate isomerase | Isopentenyl phosphate ⇌ DMAP | cytosol | 5.3.3.2 | - | -
(2Z,6E)-farnesyl-diphosphate:isopentenyl-diphosphate farnesylcistransferase (adding 7 isopentenyl units) | 7 Isopentenyldiphosphate + (2Z,6E)-Farnesyl diphosphate → 7 PPi + 9 H+ + (2Z,6Z,10Z,14Z,18Z,22Z,26Z,30Z,34E)-Decaprenyl diphosphate | cytosol | 2.5.1.86 | QQR06044_1 | -